Limosilactobacillus_mucosae_MAG_02_testmultiplegenomes (TheMEMOLab/SalmonMicrobialGenomeAtlas_SMGA): Reactions with no subsystem (part 1 of 2)
Organism: Limosilactobacillus mucosae
187 reactions and 184 genes.

reaction | equation | compartment | EC | gene rule | PMID
NADH hydrogen peroxide oxidoreductase | H+ + Nicotinamide adenine dinucleotide - reduced + Hydrogen peroxide => 2 H2O + Nicotinamide adenine dinucleotide | cytosol | 1.11.1.1 | (Limosilactobacillus_mucosae_MAG_02__testmultiplegenomes.RAST.CDS.729 or Limosilactobacillus_mucosae_MAG_02__testmultiplegenomes.RAST.CDS.289) or (Limosilactobacillus_mucosae_MAG_02__testmultiplegenomes.RAST.CDS.288 or Limosilactobacillus_mucosae_MAG_02__testmultiplegenomes.RAST.CDS.728) | -
polyphosphate kinase | ATP + H+ + Diphosphate <=> ADP + Inorganic triphosphate | cytosol | 2.7.4.1 | Limosilactobacillus_mucosae_MAG_02__testmultiplegenomes.RAST.CDS.1183 or Limosilactobacillus_mucosae_MAG_02__testmultiplegenomes.RAST.CDS.721 | -
adenylate kinase Inorganic triphosphate | AMP + Inorganic triphosphate <=> ADP + Diphosphate | cytosol | - | Limosilactobacillus_mucosae_MAG_02__testmultiplegenomes.RAST.CDS.665 | -
Adenosine 3 5 bisphosphate 3 phosphohydrolase | H2O + Adenosine 3',5'-bisphosphate => Phosphate + AMP | cytosol | 3.1.3.7 | unknown gene | -
Acetamide amidohydrolase | H2O + Acetamide => Ammonium + Acetate | cytosol | 3.5.1.4 | Limosilactobacillus_mucosae_MAG_02__testmultiplegenomes.RAST.CDS.1650 | -
citrate oxaloacetate lyase forming acetate from the pro S carboxymethyl group of citrate | Citrate => Acetate + Oxaloacetate | cytosol | 4.1.3.6 | Limosilactobacillus_mucosae_MAG_02__testmultiplegenomes.RAST.CDS.1223 or Limosilactobacillus_mucosae_MAG_02__testmultiplegenomes.RAST.CDS.1222 or Limosilactobacillus_mucosae_MAG_02__testmultiplegenomes.RAST.CDS.1224 | -
D glucose 6 phosphate aldose ketose isomerase | D-Glucose 6-phosphate <=> D-Fructose 6-phosphate | cytosol | 5.3.1.9 | Limosilactobacillus_mucosae_MAG_02__testmultiplegenomes.RAST.CDS.1403 | -
Lactose galactohydrolase | H2O + Lactose <=> D-Glucose + D-Galactose | cytosol | 3.2.1.108, 3.2.1.23 | Limosilactobacillus_mucosae_MAG_02__testmultiplegenomes.RAST.CDS.385 or Limosilactobacillus_mucosae_MAG_02__testmultiplegenomes.RAST.CDS.386 or (Limosilactobacillus_mucosae_MAG_02__testmultiplegenomes.RAST.CDS.1594 or Limosilactobacillus_mucosae_MAG_02__testmultiplegenomes.RAST.CDS.1025) | -
D glucose aldose ketose isomerase | D-Glucose <=> D-Fructose | cytosol | 5.3.1.5 | Limosilactobacillus_mucosae_MAG_02__testmultiplegenomes.RAST.CDS.916 | -
ATP D fructose 6 phosphotransferase | ATP + D-Fructose => H+ + ADP + D-Fructose 6-phosphate | cytosol | 2.7.1.1, 2.7.1.4 | Limosilactobacillus_mucosae_MAG_02__testmultiplegenomes.RAST.CDS.331 or Limosilactobacillus_mucosae_MAG_02__testmultiplegenomes.RAST.CDS.842 | -
Maltodextrin glucosidase maltotetraose | H2O + Maltotetraose <=> D-Glucose + Maltotriose | cytosol | - | Limosilactobacillus_mucosae_MAG_02__testmultiplegenomes.RAST.CDS.9 or Limosilactobacillus_mucosae_MAG_02__testmultiplegenomes.RAST.CDS.197 | -
Maltodextrin glucosidase maltoheptaose | H2O + Maltoheptaose <=> D-Glucose + Maltohexaose | cytosol | - | Limosilactobacillus_mucosae_MAG_02__testmultiplegenomes.RAST.CDS.197 or Limosilactobacillus_mucosae_MAG_02__testmultiplegenomes.RAST.CDS.9 | -
Maltodextrin phosphorylase maltohexaose | Phosphate + Maltohexaose <=> D-Glucose 1-phosphate + Maltopentaose | cytosol | - | Limosilactobacillus_mucosae_MAG_02__testmultiplegenomes.RAST.CDS.266 or Limosilactobacillus_mucosae_MAG_02__testmultiplegenomes.RAST.CDS.1084 | -
Maltodextrin phosphorylase maltopentaose | Phosphate + Maltopentaose <=> D-Glucose 1-phosphate + Maltotetraose | cytosol | - | Limosilactobacillus_mucosae_MAG_02__testmultiplegenomes.RAST.CDS.266 or Limosilactobacillus_mucosae_MAG_02__testmultiplegenomes.RAST.CDS.1084 | -
Cystathionine L homocysteine lyase deaminating | H2O + L-Cystathionine => Ammonium + Pyruvate + L-Homocysteine | cytosol | 4.4.1.8 | Limosilactobacillus_mucosae_MAG_02__testmultiplegenomes.RAST.CDS.440 | -
CTP pyruvate 2 O phosphotransferase | Pyruvate + CTP => H+ + Phosphoenolpyruvate + CDP | cytosol | 2.7.1.40 | Limosilactobacillus_mucosae_MAG_02__testmultiplegenomes.RAST.CDS.996 | -
UTP pyruvate 2 O phosphotransferase | Pyruvate + UTP => H+ + UDP + Phosphoenolpyruvate | cytosol | 2.7.1.40 | Limosilactobacillus_mucosae_MAG_02__testmultiplegenomes.RAST.CDS.996 | -
3 deoxy D manno octulosonate D arabinose lyase pyruvate forming | Pyruvate + D Arabinose => 3-Deoxy-D-manno-2-octulosonate | cytosol | 4.1.2.23 | unknown gene | -
3 Phospho D glyceroyl phosphate phosphohydrolase | H2O + 3-Phospho-D-glyceroyl phosphate => H+ + Phosphate + 3-Phospho-D-glycerate | cytosol | 3.6.1.7 | Limosilactobacillus_mucosae_MAG_02__testmultiplegenomes.RAST.CDS.1131 | -
Acetyl CoA maltose O acetyltransferase | Maltose + Acetyl-CoA => Coenzyme A + Acetyl-maltose | cytosol | 2.3.1.79 | Limosilactobacillus_mucosae_MAG_02__testmultiplegenomes.RAST.CDS.1615 | -
10 Formyltetrahydrofolate L glutamate ligase ADP forming | ATP + L-Glutamate + 10-Formyltetrahydrofolate => H+ + ADP + Phosphate + 10-Formyltetrahydrofolyl L-glutamate | cytosol | 6.3.2.12, 6.3.2.17 | (Limosilactobacillus_mucosae_MAG_02__testmultiplegenomes.RAST.CDS.764 or Limosilactobacillus_mucosae_MAG_02__testmultiplegenomes.RAST.CDS.1478) and (Limosilactobacillus_mucosae_MAG_02__testmultiplegenomes.RAST.CDS.1478 or Limosilactobacillus_mucosae_MAG_02__testmultiplegenomes.RAST.CDS.764) | -
Dihydrolipoamide NAD plus oxidoreductase | Nicotinamide adenine dinucleotide + Dihydrolipoamide <=> H+ + Nicotinamide adenine dinucleotide - reduced + Lipoamide | cytosol | 1.8.1.4 | Limosilactobacillus_mucosae_MAG_02__testmultiplegenomes.RAST.CDS.80 or (Limosilactobacillus_mucosae_MAG_02__testmultiplegenomes.RAST.CDS.1325 or Limosilactobacillus_mucosae_MAG_02__testmultiplegenomes.RAST.CDS.1326 or Limosilactobacillus_mucosae_MAG_02__testmultiplegenomes.RAST.CDS.485) | -
Isomaltose 6 alpha D glucanohydrolase | H2O + Isomaltose => 2 D-Glucose | cytosol | 3.2.1.10 | Limosilactobacillus_mucosae_MAG_02__testmultiplegenomes.RAST.CDS.9 or Limosilactobacillus_mucosae_MAG_02__testmultiplegenomes.RAST.CDS.197 | -
3 Hydroxy 2 methylpropanoate NAD plus oxidoreductase | Nicotinamide adenine dinucleotide + 3-Hydroxy-2-methylpropanoate <=> H+ + Nicotinamide adenine dinucleotide - reduced + 2-Methyl-3-oxopropanoate | cytosol | 1.1.1.31 | Limosilactobacillus_mucosae_MAG_02__testmultiplegenomes.RAST.CDS.141 | -
R02508 | H+ + Succinate + L-Cystathionine <=> L-Cysteine + O-Succinyl-L-homoserine | cytosol | 2.5.1.48 | Limosilactobacillus_mucosae_MAG_02__testmultiplegenomes.RAST.CDS.439 | -
GramNegativeBiomass auto biomass | 40.1102 ATP + 35.5403 H2O + 0.00280616 Thiamine diphosphate + 0.00280616 Nicotinamide adenine dinucleotide + 0.00280616 Fe2+ + 0.00280616 Iron (Fe3+) + 0.00280616 Nicotinamide adenine dinucleotide phosphate + 0.00280616 Coenzyme A + 0.0908319 UTP + 0.00280616 FMN + 0.00280616 Flavin adenine dinucleotide oxidized + 0.00280616 Pyridoxal 5'-phosphate + 0.127801 L-Methionine + 0.00280616 S-Adenosyl-L-methionine + 0.219088 L-Glutamate + 0.219088 L-Glutamine + 0.135407 GTP + 0.200831 L-Aspartate + 0.427934 L-Alanine + 0.00280616 UDP-N-acetyl-D-glucosamine + 0.285438 L-Lysine + 0.200831 L-Asparagine + 0.50987 Glycine + 0.00280616 Reduced glutathione + 0.00280616 Riboflavin + 0.246697 L-Arginine + 0.0841036 CTP + 0.154519 L-Phenylalanine + 0.120677 L-Tyrosine + 0.211073 L-Threonine + 0.0761465 L-Cysteine + 0.00280616 5,6,7,8-Tetrahydrofolate + 0.00280616 10-Formyltetrahydrofolate + 0.00280616 5-Methyltetrahydrofolate + 0.00280616 Biotin + 0.0168542 DATP + 0.0792636 L-Histidine + 0.015188 DGTP + 0.0168542 DTTP + 0.015188 DCTP + 0.00280616 Siroheme + 0.00280616 Adenosylcobalamin + 0.0250106 Undecaprenyl diphosphate + 0.00280616 Protoheme + 0.00280616 Zinc + 0.375389 L-Leucine + 0.352233 L-Valine + 0.241799 L-Isoleucine + 0.00280616 Potassium + 0.179456 L-Serine + 0.00280616 ACP + 0.00280616 Calcium + 0.00280616 Copper + 0.00280616 Magnesium + 0.00280616 Manganese + 0.184355 L-Proline + 0.00280616 Sulfate + 0.00280616 Spermidine + 0.0472019 L-Tryptophan + 0.00280616 Putrescine + 0.00280616 Chloride + 0.00280616 Co2+ + 0.0250106 Core oligosaccharide lipid A + 0.00280616 Ubiquinone-8 + 0.00280616 Menaquinone 8 + 0.0311453 Phosphatidylglycerol (dioctadecanoyl, n-C18:0) + 0.0311453 Phosphatidylethanolamine (dioctadecanoyl, n-C18:0) + 0.00280616 2-Demethylmenaquinone 8 + 0.0250106 PGP + 0.0311453 Cardiolipin (tetraoctadecanoyl, n-C18:0) + proteinsynth + dnarep + rnatrans => 40 H+ + 40 ADP + 39.9972 Phosphate + Biomass: total + 0.484602 Diphosphate + 0.00280616 5,6-Dimethylbenzimidazole + 0.00280616 Cobinamide + 0.00280616 Apoprotein + 0.0250106 PGPm1 | cytosol | - | - | -
Peptidoglycan subunit synthesis | Undecaprenyl-diphospho-N-acetylmuramoyl-(N-acetylglucosamine)-L-ala-D-glu-meso-2,6-diaminopimeloyl-D-ala-D-ala + PGPm1 <=> Undecaprenyl diphosphate + PGP | cytosol | - | Limosilactobacillus_mucosae_MAG_02__testmultiplegenomes.RAST.CDS.1486 or Limosilactobacillus_mucosae_MAG_02__testmultiplegenomes.RAST.CDS.267 or Limosilactobacillus_mucosae_MAG_02__testmultiplegenomes.RAST.CDS.1463 | -
Nomega Nomega dimethyl L arginine dimethylamidohydrolase | H2O + dmlarg => L-Citrulline + Dimethylamine | cytosol | 3.5.3.18 | Limosilactobacillus_mucosae_MAG_02__testmultiplegenomes.RAST.CDS.96 | -
O Succinylbenzoyl CoA 1 4 dihydroxy 2 naphthoate lyase | O-Succinylbenzoyl-CoA => Coenzyme A + 1,4-Dihydroxy-2-naphthoate | cytosol | 4.1.3.36 | unknown gene | -
ATP L selenomethione S adenosyltransferase | ATP + H2O + Selenomethionine => H+ + Phosphate + Diphosphate + Se-Adenosylselenomethionine | cytosol | 2.5.1.6 | Limosilactobacillus_mucosae_MAG_02__testmultiplegenomes.RAST.CDS.449 | -
Undecaprenyl diphospho N acetylmuramoyl N acetylglucosamine | ATP + Ammonium + Undecaprenyl-diphospho-N-acetylmuramoyl-(N-acetylglucosamine)-L-alanyl-D-glutamyl-L-lysyl-D-alanyl-D-alanine => H+ + ADP + Phosphate + Undecaprenyl-diphospho-N-acetylmuramoyl-(N-acetylglucosamine)-L-alanyl-D-glutaminyl-L-lysyl-D-alanyl-D-alanine | cytosol | 6.3.1.2 | Limosilactobacillus_mucosae_MAG_02__testmultiplegenomes.RAST.CDS.1526 | -
Undecaprenyl diphospho N acetylmuramoyl N acetylglucosamine | ATP + Ammonium + Undecaprenyl-diphospho-N-acetylmuramoyl-(N-acetylglucosamine)-L-ala-D-glu-meso-2,6-diaminopimeloyl-D-ala-D-ala => H+ + ADP + Phosphate + Undecaprenyl-diphospho-N-acetylmuramoyl-(N-acetylglucosamine)-L-alanyl-D-glutaminyl-meso-2,6-diaminopimeloyl-D-alanyl-D-alanine | cytosol | 6.3.1.2 | Limosilactobacillus_mucosae_MAG_02__testmultiplegenomes.RAST.CDS.1526 | -
R06063 | H2O + 5-Hydroxyisourate => H+ + CO2 + alltn_R | cytosol | - | unknown gene | -
R06064 | H2O + 5-Hydroxyisourate => H+ + CO2 + Allantoin | cytosol | - | unknown gene | -
menaquinone biosynthesis protein related | H+ + 2-Oxoglutarate + Isochorismate => CO2 + Pyruvate + 2-Succinyl-6-hydroxy-2,4-cyclohexadiene-1-carboxylate | cytosol | 2.5.1.64, 4.1.1.71, 4.1.3.- | unknown gene | -
4 methyl 3 hydroxy hexanoyl ACP hydro lyase | 4-methyl-3-hydroxy-hexanoyl-ACP <=> H2O + 4mthex2eACP | cytosol | 4.2.1.0 | Limosilactobacillus_mucosae_MAG_02__testmultiplegenomes.RAST.CDS.1169 or Limosilactobacillus_mucosae_MAG_02__testmultiplegenomes.RAST.CDS.1177 | -
4 methyl trans hex 2 enoyl ACP NAD plus oxidoreductase A specific | H+ + Nicotinamide adenine dinucleotide - reduced + 4mthex2eACP => Nicotinamide adenine dinucleotide + 4mhexACP | cytosol | 1.3.1.0 | Limosilactobacillus_mucosae_MAG_02__testmultiplegenomes.RAST.CDS.1165 | -
10 methyl 3 hydroxy dodecanoyl ACP hydro lyase | 10m3hddcaACP <=> H2O + 10mtddec2eACP | cytosol | 4.2.1.0 | Limosilactobacillus_mucosae_MAG_02__testmultiplegenomes.RAST.CDS.1177 or Limosilactobacillus_mucosae_MAG_02__testmultiplegenomes.RAST.CDS.1169 | -
10 methyl trans dodec 2 enoyl ACP NAD plus oxidoreductase A specific | H+ + Nicotinamide adenine dinucleotide - reduced + 10mtddec2eACP => Nicotinamide adenine dinucleotide + 10mddcaACP | cytosol | 1.3.1.0 | Limosilactobacillus_mucosae_MAG_02__testmultiplegenomes.RAST.CDS.1165 | -
14 methyl 3 hydroxy hexa decanoyl ACP hydro lyase | 14m3hpalmACP <=> H2O + 14mtpalm2eACP | cytosol | 4.2.1.0 | Limosilactobacillus_mucosae_MAG_02__testmultiplegenomes.RAST.CDS.1177 or Limosilactobacillus_mucosae_MAG_02__testmultiplegenomes.RAST.CDS.1169 | -
14 methyl trans hexa dec 2 enoyl ACP NAD plus oxidoreductase A specific | H+ + Nicotinamide adenine dinucleotide - reduced + 14mtpalm2eACP => Nicotinamide adenine dinucleotide + 14mpalmACP | cytosol | 1.3.1.0 | Limosilactobacillus_mucosae_MAG_02__testmultiplegenomes.RAST.CDS.1165 | -
5 methyl 3 hydroxy hexanoyl ACP hydro lyase | 5m3hhexACP <=> H2O + 5mthex2eACP | cytosol | 4.2.1.0 | Limosilactobacillus_mucosae_MAG_02__testmultiplegenomes.RAST.CDS.1177 or Limosilactobacillus_mucosae_MAG_02__testmultiplegenomes.RAST.CDS.1169 | -
5 methyl trans hex 2 enoyl ACP NAD plus oxidoreductase A specific | H+ + Nicotinamide adenine dinucleotide - reduced + 5mthex2eACP => Nicotinamide adenine dinucleotide + 5mhexACP | cytosol | 1.3.1.0 | Limosilactobacillus_mucosae_MAG_02__testmultiplegenomes.RAST.CDS.1165 | -
7 methyl 3 hydroxy octanoyl ACP hydro lyase | 7m3hocACP <=> H2O + 7mtoct2eACP | cytosol | 4.2.1.0 | Limosilactobacillus_mucosae_MAG_02__testmultiplegenomes.RAST.CDS.1177 or Limosilactobacillus_mucosae_MAG_02__testmultiplegenomes.RAST.CDS.1169 | -
7 methyl trans oct 2 enoyl ACP NAD plus oxidoreductase A specific | H+ + Nicotinamide adenine dinucleotide - reduced + 7mtoct2eACP => Nicotinamide adenine dinucleotide + 7mocACP | cytosol | 1.3.1.0 | Limosilactobacillus_mucosae_MAG_02__testmultiplegenomes.RAST.CDS.1165 | -
11 methyl 3 hydroxy dodecanoyl ACP hydro lyase | 11m3hddcaACP <=> H2O + 11mtddec2eACP | cytosol | 4.2.1.0 | Limosilactobacillus_mucosae_MAG_02__testmultiplegenomes.RAST.CDS.1177 or Limosilactobacillus_mucosae_MAG_02__testmultiplegenomes.RAST.CDS.1169 | -
11 methyl trans dodec 2 enoyl ACP NAD plus oxidoreductase A specific | H+ + Nicotinamide adenine dinucleotide - reduced + 11mtddec2eACP => Nicotinamide adenine dinucleotide + 11mddcaACP | cytosol | 1.3.1.0 | Limosilactobacillus_mucosae_MAG_02__testmultiplegenomes.RAST.CDS.1165 | -
15 methyl 3 hydroxy hexa decanoyl ACP hydro lyase | 15m3hpalmACP <=> H2O + 15mtpalm2eACP | cytosol | 4.2.1.0 | Limosilactobacillus_mucosae_MAG_02__testmultiplegenomes.RAST.CDS.1169 or Limosilactobacillus_mucosae_MAG_02__testmultiplegenomes.RAST.CDS.1177 | -
15 methyl trans hexa dec 2 enoyl ACP NAD plus oxidoreductase A specific | H+ + Nicotinamide adenine dinucleotide - reduced + 15mtpalm2eACP => Nicotinamide adenine dinucleotide + 15mpalmACP | cytosol | 1.3.1.0 | Limosilactobacillus_mucosae_MAG_02__testmultiplegenomes.RAST.CDS.1165 | -
6 methyl trans oct 2 enoyl ACP NAD plus oxidoreductase A specific | H+ + Nicotinamide adenine dinucleotide - reduced + 6mtoct2eACP => Nicotinamide adenine dinucleotide + 6mocACP | cytosol | 1.3.1.0 | Limosilactobacillus_mucosae_MAG_02__testmultiplegenomes.RAST.CDS.1165 | -
8 methyl trans dec 2 enoyl ACP NAD plus oxidoreductase A specific | H+ + Nicotinamide adenine dinucleotide - reduced + 8mtdec2eACP => Nicotinamide adenine dinucleotide + 8mdcaACP | cytosol | 1.3.1.0 | Limosilactobacillus_mucosae_MAG_02__testmultiplegenomes.RAST.CDS.1165 | -
12 methyl trans tetra dec 2 enoyl ACP NAD plus oxidoreductase A specific | H+ + Nicotinamide adenine dinucleotide - reduced + 12mtmrs2eACP => Nicotinamide adenine dinucleotide + 12mmyrsACP | cytosol | 1.3.1.0 | Limosilactobacillus_mucosae_MAG_02__testmultiplegenomes.RAST.CDS.1165 | -
9 methyl trans dec 2 enoyl ACP NAD plus oxidoreductase A specific | H+ + Nicotinamide adenine dinucleotide - reduced + 9mtdec2eACP => Nicotinamide adenine dinucleotide + 9mdcaACP | cytosol | 1.3.1.0 | Limosilactobacillus_mucosae_MAG_02__testmultiplegenomes.RAST.CDS.1165 | -
13 methyl trans tetra dec 2 enoyl ACP NAD plus oxidoreductase A specific | H+ + Nicotinamide adenine dinucleotide - reduced + 13mtmrs2eACP => Nicotinamide adenine dinucleotide + 13mmyrsACP | cytosol | 1.3.1.0 | Limosilactobacillus_mucosae_MAG_02__testmultiplegenomes.RAST.CDS.1165 | -
4 methyl trans pent 2 enoyl ACP NAD plus oxidoreductase A specific | H+ + Nicotinamide adenine dinucleotide - reduced + 4mtpent2eACP => Nicotinamide adenine dinucleotide + 4mpentACP | cytosol | 1.3.1.0 | Limosilactobacillus_mucosae_MAG_02__testmultiplegenomes.RAST.CDS.1165 | -
6 methyl trans hept 2 enoyl ACP NAD plus oxidoreductase A specific | H+ + Nicotinamide adenine dinucleotide - reduced + 6mthept2eACP => Nicotinamide adenine dinucleotide + 6mheptACP | cytosol | 1.3.1.0 | Limosilactobacillus_mucosae_MAG_02__testmultiplegenomes.RAST.CDS.1165 | -
8 methyl trans non 2 enoyl ACP NAD plus oxidoreductase A specific | H+ + Nicotinamide adenine dinucleotide - reduced + 8mtnon2eACP => Nicotinamide adenine dinucleotide + 8mnonACP | cytosol | 1.3.1.0 | Limosilactobacillus_mucosae_MAG_02__testmultiplegenomes.RAST.CDS.1165 | -
10 methyl trans undec 2 enoyl ACP NAD plus oxidoreductase A specific | H+ + Nicotinamide adenine dinucleotide - reduced + 10mtundec2eACP => Nicotinamide adenine dinucleotide + 10mundecACP | cytosol | 1.3.1.0 | Limosilactobacillus_mucosae_MAG_02__testmultiplegenomes.RAST.CDS.1165 | -
12 methyl trans tridec 2 enoyl ACP NAD plus oxidoreductase A specific | H+ + Nicotinamide adenine dinucleotide - reduced + 12mttritec2eACP => Nicotinamide adenine dinucleotide + 12mtridecACP | cytosol | 1.3.1.0 | Limosilactobacillus_mucosae_MAG_02__testmultiplegenomes.RAST.CDS.1165 | -
14 methyl trans pentadec 2 enoyl ACP NAD plus oxidoreductase A specific | H+ + Nicotinamide adenine dinucleotide - reduced + 14mtpentdec2eACP => Nicotinamide adenine dinucleotide + 14mpentdecACP | cytosol | 1.3.1.0 | Limosilactobacillus_mucosae_MAG_02__testmultiplegenomes.RAST.CDS.1165 | -
Acyl carrier protein acetyltransferase | Coenzyme A + Myristoyl-ACP (n-C14:0ACP) <=> Tetradecanoyl-CoA (n-C14:0CoA) + ACP | cytosol | - | Limosilactobacillus_mucosae_MAG_02__testmultiplegenomes.RAST.CDS.1173 | -
stearyl ACP acyl carrier protein transferase | H+ + Coenzyme A + Octadecanoyl-ACP (n-C18:0ACP) <=> ACP + Stearoyl-CoA (n-C18:0CoA) | cytosol | 2.3.1.3 | Limosilactobacillus_mucosae_MAG_02__testmultiplegenomes.RAST.CDS.1173 or (Limosilactobacillus_mucosae_MAG_02__testmultiplegenomes.RAST.CDS.719 or Limosilactobacillus_mucosae_MAG_02__testmultiplegenomes.RAST.CDS.429) | -
acyl acyl carrier protein synthetase n C14 1 | ATP + ACP + Tetradecenoate (n-C14:1) => 2 H+ + Diphosphate + AMP + Cis-tetradec-7-enoyl-[acyl-carrier protein] (n-C14:1) | cytosol | 6.2.1.20 | Limosilactobacillus_mucosae_MAG_02__testmultiplegenomes.RAST.CDS.1269 or Limosilactobacillus_mucosae_MAG_02__testmultiplegenomes.RAST.CDS.1174 | -
glycerol 3 phosphate acyltransferase C14 1 | 2 H+ + Glycerol 3-phosphate + Cis-tetradec-7-enoyl-[acyl-carrier protein] (n-C14:1) => ACP + 1-tetradec-7-enoyl-sn-glycerol 3-phosphate | cytosol | 2.3.1.15 | Limosilactobacillus_mucosae_MAG_02__testmultiplegenomes.RAST.CDS.1269 or Limosilactobacillus_mucosae_MAG_02__testmultiplegenomes.RAST.CDS.1174 | -
Lysophospholipase L1 2 acylglycerophosphotidate n C14 1 periplasm | H2O + 1-tetradec-7-enoyl-sn-glycerol 3-phosphate => 2 H+ + Glycerol 3-phosphate + Tetradecenoate (n-C14:1) | cytosol | 3.1.1.5 | Limosilactobacillus_mucosae_MAG_02__testmultiplegenomes.RAST.CDS.1539 | -
glycerol 3 phosphate acyltransferase C12 0 | Glycerol 3-phosphate + Dodecanoyl-ACP (n-C12:0ACP) => ACP + 1-dodecanoyl-sn-glycerol 3-phosphate | cytosol | 2.3.1.15 | Limosilactobacillus_mucosae_MAG_02__testmultiplegenomes.RAST.CDS.1174 or Limosilactobacillus_mucosae_MAG_02__testmultiplegenomes.RAST.CDS.1269 | -
Lysophospholipase L1 2 acylglycerophosphotidate n C12 0 periplasm | H2O + 1-dodecanoyl-sn-glycerol 3-phosphate <=> H+ + Glycerol 3-phosphate + Dodecanoate (n-C12:0) | cytosol | 3.1.1.5 | Limosilactobacillus_mucosae_MAG_02__testmultiplegenomes.RAST.CDS.1539 | -
laurate acyl carrier protein ligase | ATP + ACP + Dodecanoate (n-C12:0) => H+ + Diphosphate + AMP + Dodecanoyl-ACP (n-C12:0ACP) | cytosol | 6.2.1.20 | Limosilactobacillus_mucosae_MAG_02__testmultiplegenomes.RAST.CDS.1269 or Limosilactobacillus_mucosae_MAG_02__testmultiplegenomes.RAST.CDS.1174 | -
Lysophospholipase L1 2 acylglycerophosphoethanolamine n C12 0 periplasm | H2O + 1-Acyl-sn-glycero-3-phosphoethanolamine (n-C12:0) <=> H+ + Sn-Glycero-3-phosphoethanolamine + Dodecanoate (n-C12:0) | cytosol | 3.1.1.5 | Limosilactobacillus_mucosae_MAG_02__testmultiplegenomes.RAST.CDS.1539 | -
Lysophospholipase L1 2 acylglycerophosphoglycerol n C12 0 periplasm | H2O + 1-Acyl-sn-glycero-3-phosphoglycerol (n-C12:0) <=> H+ + Dodecanoate (n-C12:0) + Glycerophosphoglycerol | cytosol | 3.1.1.5 | Limosilactobacillus_mucosae_MAG_02__testmultiplegenomes.RAST.CDS.1539 | -
Lysophospholipase L2 2 acylglycerophosphotidate n C12 0 | H2O + 2-dodecanoyl-sn-glycerol 3-phosphate <=> 2 H+ + Glycerol 3-phosphate + Dodecanoate (n-C12:0) | cytosol | 3.1.1.5 | Limosilactobacillus_mucosae_MAG_02__testmultiplegenomes.RAST.CDS.1539 | -
Lysophospholipase L2 2 acylglycerophosphoethanolamine n C12 0 | H2O + 2-Acyl-sn-glycero-3-phosphoethanolamine (n-C12:0) <=> H+ + Sn-Glycero-3-phosphoethanolamine + Dodecanoate (n-C12:0) | cytosol | 3.1.1.5 | Limosilactobacillus_mucosae_MAG_02__testmultiplegenomes.RAST.CDS.1539 | -
Lysophospholipase L2 2 acylglycerophosphoglycerol n C12 0 | H2O + 2-Acyl-sn-glycero-3-phosphoglycerol (n-C12:0) <=> H+ + Dodecanoate (n-C12:0) + Glycerophosphoglycerol | cytosol | 3.1.1.5 | Limosilactobacillus_mucosae_MAG_02__testmultiplegenomes.RAST.CDS.1539 | -
Glycerophosphodiester phosphodiesterase | H2O + Glycerophosphoglycerol => H+ + Glycerol 3-phosphate + Glycerol | cytosol | 3.1.4.46 | Limosilactobacillus_mucosae_MAG_02__testmultiplegenomes.RAST.CDS.1110 or Limosilactobacillus_mucosae_MAG_02__testmultiplegenomes.RAST.CDS.1318 | -
glycerol 3 phosphate acyltransferase C16 0 | 2 H+ + Glycerol 3-phosphate + Palmitoyl-ACP (n-C16:0ACP) => ACP + 1-hexadecanoyl-sn-glycerol 3-phosphate | cytosol | 2.3.1.15 | Limosilactobacillus_mucosae_MAG_02__testmultiplegenomes.RAST.CDS.1269 or Limosilactobacillus_mucosae_MAG_02__testmultiplegenomes.RAST.CDS.1174 | -
Lysophospholipase L1 2 acylglycerophosphotidate n C16 0 periplasm | H2O + 1-hexadecanoyl-sn-glycerol 3-phosphate <=> 2 H+ + Glycerol 3-phosphate + Hexadecanoate (n-C16:0) | cytosol | 3.1.1.5 | Limosilactobacillus_mucosae_MAG_02__testmultiplegenomes.RAST.CDS.1539 | -
Glycerophosphodiester phosphodiesterase Glycerophosphoserine | H2O + Glycerophosphoserine <=> H+ + Glycerol 3-phosphate + L-Serine | cytosol | 3.1.4.46 | Limosilactobacillus_mucosae_MAG_02__testmultiplegenomes.RAST.CDS.1318 or Limosilactobacillus_mucosae_MAG_02__testmultiplegenomes.RAST.CDS.1110 | -
Lysophospholipase L1 2 acylglycerophosphotidate n C14 0 periplasm | H2O + 1-tetradecanoyl-sn-glycerol 3-phosphate <=> H+ + Glycerol 3-phosphate + Tetradecanoate (n-C14:0) | cytosol | 3.1.1.5 | Limosilactobacillus_mucosae_MAG_02__testmultiplegenomes.RAST.CDS.1539 | -
Lysophospholipase L1 2 acylglycerophosphotidate n C16 1 periplasm | H2O + 1-hexadec-9-enoyl-sn-glycerol 3-phosphate <=> 2 H+ + Glycerol 3-phosphate + Hexadecenoate (n-C16:1) | cytosol | 3.1.1.5 | Limosilactobacillus_mucosae_MAG_02__testmultiplegenomes.RAST.CDS.1539 | -
Lysophospholipase L1 2 acylglycerophosphotidate n C18 0 periplasm | H2O + 1-octadecanoyl-sn-glycerol 3-phosphate <=> H+ + Glycerol 3-phosphate + Octadecanoate (n-C18:0) | cytosol | 3.1.1.5 | Limosilactobacillus_mucosae_MAG_02__testmultiplegenomes.RAST.CDS.1539 | -
Lysophospholipase L1 2 acylglycerophosphotidate n C18 1 periplasm | H2O + 1-octadec-11-enoyl-sn-glycerol 3-phosphate <=> 2 H+ + Glycerol 3-phosphate + Octadecenoate (n-C18:1) | cytosol | 3.1.1.5 | Limosilactobacillus_mucosae_MAG_02__testmultiplegenomes.RAST.CDS.1539 | -
Lysophospholipase L2 2 acylglycerophosphotidate n C14 0 | H2O + 2-tetradecanoyl-sn-glycerol 3-phosphate <=> 2 H+ + Glycerol 3-phosphate + Tetradecanoate (n-C14:0) | cytosol | 3.1.1.5 | Limosilactobacillus_mucosae_MAG_02__testmultiplegenomes.RAST.CDS.1539 | -
Lysophospholipase L2 2 acylglycerophosphotidate n C16 0 | H2O + 2-hexadecanoyl-sn-glycerol 3-phosphate <=> 2 H+ + Glycerol 3-phosphate + Hexadecanoate (n-C16:0) | cytosol | 3.1.1.5 | Limosilactobacillus_mucosae_MAG_02__testmultiplegenomes.RAST.CDS.1539 | -
Lysophospholipase L2 2 acylglycerophosphotidate n C16 1 | H2O + 2-hexadec-9-enoyl-sn-glycerol 3-phosphate <=> 2 H+ + Glycerol 3-phosphate + Hexadecenoate (n-C16:1) | cytosol | 3.1.1.5 | Limosilactobacillus_mucosae_MAG_02__testmultiplegenomes.RAST.CDS.1539 | -
Lysophospholipase L2 2 acylglycerophosphotidate n C18 0 | H2O + 2-octadecanoyl-sn-glycerol 3-phosphate <=> 2 H+ + Glycerol 3-phosphate + Octadecanoate (n-C18:0) | cytosol | 3.1.1.5 | Limosilactobacillus_mucosae_MAG_02__testmultiplegenomes.RAST.CDS.1539 | -
Lysophospholipase L2 2 acylglycerophosphotidate n C18 1 | H2O + 2-octadec-11-enoyl-sn-glycerol 3-phosphate <=> 2 H+ + Glycerol 3-phosphate + Octadecenoate (n-C18:1) | cytosol | 3.1.1.5 | Limosilactobacillus_mucosae_MAG_02__testmultiplegenomes.RAST.CDS.1539 | -
Phosphatidylglycerol synthase n C12 0 | Glycerol 3-phosphate + CDP-1,2-didodecanoylglycerol <=> CMP + Phosphatidylglycerophosphate (didodecanoyl, n-C12:0) | cytosol | 2.7.8.5 | Limosilactobacillus_mucosae_MAG_02__testmultiplegenomes.RAST.CDS.753 | -
Phosphatidylglycerol synthase n C14 0 | Glycerol 3-phosphate + CDP-1,2-ditetradecanoylglycerol <=> CMP + Phosphatidylglycerophosphate (ditetradecanoyl, n-C14:0) | cytosol | 2.7.8.5 | Limosilactobacillus_mucosae_MAG_02__testmultiplegenomes.RAST.CDS.753 | -
Phosphatidylglycerol synthase n C14 1 | Glycerol 3-phosphate + CDP-1,2-ditetradec-7-enoylglycerol <=> CMP + Phosphatidylglycerophosphate (ditetradec-7-enoyl, n-C14:1) | cytosol | 2.7.8.5 | Limosilactobacillus_mucosae_MAG_02__testmultiplegenomes.RAST.CDS.753 | -
Phosphatidylglycerol synthase n C16 0 | Glycerol 3-phosphate + CDP-1,2-dihexadecanoylglycerol <=> CMP + Phosphatidylglycerophosphate (dihexadecanoyl, n-C16:0) | cytosol | 2.7.8.5 | Limosilactobacillus_mucosae_MAG_02__testmultiplegenomes.RAST.CDS.753 | -
Phosphatidylglycerol synthase n C16 1 | Glycerol 3-phosphate + CDP-1,2-dihexadec-9-enoylglycerol <=> CMP + Phosphatidylglycerophosphate (dihexadec-9-enoyl, n-C16:1) | cytosol | 2.7.8.5 | Limosilactobacillus_mucosae_MAG_02__testmultiplegenomes.RAST.CDS.753 | -
Phosphatidylglycerol synthase n C18 0 | Glycerol 3-phosphate + CDP-1,2-dioctadecanoylglycerol <=> CMP + Phosphatidylglycerophosphate (dioctadecanoyl, n-C18:0) | cytosol | 2.7.8.5 | Limosilactobacillus_mucosae_MAG_02__testmultiplegenomes.RAST.CDS.753 | -
phosphatidylglycerol phosphate phosphatase periplasm n C18 0 | H2O + Phosphatidylglycerophosphate (dioctadecanoyl, n-C18:0) => H+ + Phosphate + Phosphatidylglycerol (dioctadecanoyl, n-C18:0) | cytosol | 3.1.3.27 | unknown gene | -
stearoyl cardiolipin synthase | 2 Phosphatidylglycerol (dioctadecanoyl, n-C18:0) => Glycerol + Cardiolipin (tetraoctadecanoyl, n-C18:0) | cytosol | - | unknown gene | -
Phosphatidylglycerol synthase n C18 1 | Glycerol 3-phosphate + CDP-1,2-dioctadec-11-enoylglycerol <=> CMP + Phosphatidylglycerophosphate (dioctadec-11-enoyl, n-C18:1) | cytosol | 2.7.8.5 | Limosilactobacillus_mucosae_MAG_02__testmultiplegenomes.RAST.CDS.753 | -
isoheptadecanoyl CDPdiacylglycerol sn glycerol 3 phosphate 3 phosphatidyltransferase | Glycerol 3-phosphate + cdpdihpdecg <=> CMP + pgpi17 | cytosol | 2.7.8.5 | Limosilactobacillus_mucosae_MAG_02__testmultiplegenomes.RAST.CDS.753 | -
anteisoheptadecanoyl CDPdiacylglycerol sn glycerol 3 phosphate 3 phosphatidyltransferase | Glycerol 3-phosphate + cdpdaihpdecg <=> CMP + pgpai17 | cytosol | 2.7.8.5 | Limosilactobacillus_mucosae_MAG_02__testmultiplegenomes.RAST.CDS.753 | -
isotetradecanoyl CDPdiacylglycerol sn glycerol 3 phosphate 3 phosphatidyltransferase | Glycerol 3-phosphate + cdpditdecg <=> CMP + pgpi14 | cytosol | 2.7.8.5 | Limosilactobacillus_mucosae_MAG_02__testmultiplegenomes.RAST.CDS.753 | -
isopentadecanoyl CDPdiacylglycerol sn glycerol 3 phosphate 3 phosphatidyltransferase | Glycerol 3-phosphate + cdpdipdecg <=> CMP + pgpi15 | cytosol | 2.7.8.5 | Limosilactobacillus_mucosae_MAG_02__testmultiplegenomes.RAST.CDS.753 | -
anteisopentadecanoyl CDPdiacylglycerol sn glycerol 3 phosphate 3 phosphatidyltransferase | Glycerol 3-phosphate + cdpdaipdecg <=> CMP + pgpai15 | cytosol | 2.7.8.5 | Limosilactobacillus_mucosae_MAG_02__testmultiplegenomes.RAST.CDS.753 | -
isohexadecanoyl CDPdiacylglycerol sn glycerol 3 phosphate 3 phosphatidyltransferase | Glycerol 3-phosphate + cdpdihdecg <=> CMP + pgpi16 | cytosol | 2.7.8.5 | Limosilactobacillus_mucosae_MAG_02__testmultiplegenomes.RAST.CDS.753 | -
Lysophospholipase L1 2 acylglycerophosphoglycerol n C18 1 periplasm | H2O + 1-Acyl-sn-glycero-3-phosphoglycerol (n-C18:1) <=> H+ + Glycerophosphoglycerol + Octadecenoate (n-C18:1) | cytosol | 3.1.1.5 | Limosilactobacillus_mucosae_MAG_02__testmultiplegenomes.RAST.CDS.1539 | -
Lysophospholipase L1 2 acylglycerophosphoglycerol n C14 0 periplasm | H2O + 1-Acyl-sn-glycero-3-phosphoglycerol (n-C14:0) <=> H+ + Glycerophosphoglycerol + Tetradecanoate (n-C14:0) | cytosol | 3.1.1.5 | Limosilactobacillus_mucosae_MAG_02__testmultiplegenomes.RAST.CDS.1539 | -
Lysophospholipase L1 2 acylglycerophosphoglycerol n C14 1 periplasm | H2O + 1-Acyl-sn-glycero-3-phosphoglycerol (n-C14:1) <=> H+ + Tetradecenoate (n-C14:1) + Glycerophosphoglycerol | cytosol | 3.1.1.5 | Limosilactobacillus_mucosae_MAG_02__testmultiplegenomes.RAST.CDS.1539 | -
Lysophospholipase L1 2 acylglycerophosphoglycerol n C16 0 periplasm | H2O + 1-Acyl-sn-glycero-3-phosphoglycerol (n-C16:0) <=> H+ + Hexadecanoate (n-C16:0) + Glycerophosphoglycerol | cytosol | 3.1.1.5 | Limosilactobacillus_mucosae_MAG_02__testmultiplegenomes.RAST.CDS.1539 | -
Lysophospholipase L1 2 acylglycerophosphoglycerol n C16 1 periplasm | H2O + 1-Acyl-sn-glycero-3-phosphoglycerol (n-C16:1) <=> H+ + Hexadecenoate (n-C16:1) + Glycerophosphoglycerol | cytosol | 3.1.1.5 | Limosilactobacillus_mucosae_MAG_02__testmultiplegenomes.RAST.CDS.1539 | -